Transport in an organism or community that the file does not name (part 6 of 33)
Subsystem of ecModel_batch of yeastGEM (broke-why/cell_factory_design_tutorials), a genome-scale metabolic model of an organism or community that the file does not name. It holds 4745 reactions and 582 genes.
The model file names no subsystems; reactions are grouped by the subsystem or pathway that their identifiers have in BiGG, VMH, KEGG or MetaCyc, so a group may be only a fragment of its pathway.

- diglyceride (1-18:0, 2-18:1) [endoplasmic reticulum membrane] + phosphatidylcholine (1-16:0, 2-18:1) [endoplasmic reticulum membrane] + 0.080221 prot_P40345 [cytoplasm] => triglyceride (1-18:0, 2-18:1, 3-18:1) [endoplasmic reticulum membrane] + 1-acylglycerophosphocholine (16:0) [endoplasmic reticulum membrane]. PC (1-16:0, 2-18:1) diacylglycerol (1-18:0, 2-18:1) acyltransferase, ER membrane (No1), encoded by LRO1.
- triglyceride (1-18:0, 2-18:1, 3-18:1) [endoplasmic reticulum membrane] + 1-acylglycerophosphocholine (16:1) [endoplasmic reticulum membrane] + 0.080221 prot_P40345 [cytoplasm] => diglyceride (1-18:0, 2-18:1) [endoplasmic reticulum membrane] + phosphatidylcholine (1-16:1, 2-18:1) [endoplasmic reticulum membrane]. PC (1-16:1, 2-18:1) diacylglycerol (1-18:0, 2-18:1) acyltransferase, ER membrane (reversible) (No1), encoded by LRO1.
- diglyceride (1-18:0, 2-18:1) [endoplasmic reticulum membrane] + phosphatidylcholine (1-16:1, 2-18:1) [endoplasmic reticulum membrane] + 0.080221 prot_P40345 [cytoplasm] => triglyceride (1-18:0, 2-18:1, 3-18:1) [endoplasmic reticulum membrane] + 1-acylglycerophosphocholine (16:1) [endoplasmic reticulum membrane]. PC (1-16:1, 2-18:1) diacylglycerol (1-18:0, 2-18:1) acyltransferase, ER membrane (No1), encoded by LRO1.
- triglyceride (1-18:0, 2-18:1, 3-18:1) [endoplasmic reticulum membrane] + 1-acylglycerophosphocholine (18:0) [endoplasmic reticulum membrane] + 0.080221 prot_P40345 [cytoplasm] => diglyceride (1-18:0, 2-18:1) [endoplasmic reticulum membrane] + phosphatidylcholine (1-18:0, 2-18:1) [endoplasmic reticulum membrane]. PC (1-18:0, 2-18:1) diacylglycerol (1-18:0, 2-18:1) acyltransferase, ER membrane (reversible) (No1), encoded by LRO1.
- diglyceride (1-18:0, 2-18:1) [endoplasmic reticulum membrane] + phosphatidylcholine (1-18:0, 2-18:1) [endoplasmic reticulum membrane] + 0.080221 prot_P40345 [cytoplasm] => triglyceride (1-18:0, 2-18:1, 3-18:1) [endoplasmic reticulum membrane] + 1-acylglycerophosphocholine (18:0) [endoplasmic reticulum membrane]. PC (1-18:0, 2-18:1) diacylglycerol (1-18:0, 2-18:1) acyltransferase, ER membrane (No1), encoded by LRO1.
- triglyceride (1-18:0, 2-18:1, 3-18:1) [endoplasmic reticulum membrane] + 1-acylglycerophosphocholine (18:1) [endoplasmic reticulum membrane] + 0.080221 prot_P40345 [cytoplasm] => diglyceride (1-18:0, 2-18:1) [endoplasmic reticulum membrane] + phosphatidylcholine (1-18:1, 2-18:1) [endoplasmic reticulum membrane]. PC (1-18:1, 2-18:1) diacylglycerol (1-18:0, 2-18:1) acyltransferase, ER membrane (reversible) (No1), encoded by LRO1.
- diglyceride (1-18:1, 2-18:1) [endoplasmic reticulum membrane] + phosphatidylcholine (1-18:1, 2-18:1) [endoplasmic reticulum membrane] + 0.080221 prot_P40345 [cytoplasm] => triglyceride (1-18:1, 2-18:1, 3-18:1) [endoplasmic reticulum membrane] + 1-acylglycerophosphocholine (18:1) [endoplasmic reticulum membrane]. PC (1-18:1, 2-18:1) diacylglycerol (1-18:1, 2-18:1) acyltransferase, ER membrane (No1), encoded by LRO1.
- triglyceride (1-18:1, 2-18:1, 3-18:1) [endoplasmic reticulum membrane] => 0.885449 triglyceride backbone [endoplasmic reticulum membrane] + 0.8474 C18:1 chain [cytoplasm]. triglyceride (1-18:1, 2-18:1, 3-18:1) [endoplasmic reticulum membrane] SLIME rxn, no gene assigned.
- triglyceride (1-18:1, 2-18:1, 3-18:1) [endoplasmic reticulum membrane] => triglyceride (1-18:1, 2-18:1, 3-18:1) [lipid particle]. TAG (1-18:1, 2-18:1, 3-18:1) transport, ER membrane-lipid particle, no gene assigned.
- triglyceride (1-18:1, 2-18:1, 3-18:1) [lipid particle] => triglyceride (1-18:1, 2-18:1, 3-18:1) [endoplasmic reticulum membrane]. TAG (1-18:1, 2-18:1, 3-18:1) transport, ER membrane-lipid particle (reversible), no gene assigned.
- triglyceride (1-18:1, 2-18:1, 3-18:1) [endoplasmic reticulum membrane] + 1-acylglycerophosphoethanolamine (16:0) [endoplasmic reticulum membrane] + 0.080221 prot_P40345 [cytoplasm] => diglyceride (1-18:1, 2-18:1) [endoplasmic reticulum membrane] + phosphatidylethanolamine (1-16:0, 2-18:1) [endoplasmic reticulum membrane]. PE (1-16:0, 2-18:1) diacylglycerol (1-18:1, 2-18:1) acyltransferase, ER membrane (reversible) (No1), encoded by LRO1.
- diglyceride (1-18:1, 2-18:1) [endoplasmic reticulum membrane] => diglyceride (1-18:1, 2-18:1) [Golgi membrane]. diglyceride (1-18:1, 2-18:1) transport, ER membrane-Golgi membrane, no gene assigned.
- diglyceride (1-18:1, 2-18:1) [Golgi membrane] => diglyceride (1-18:1, 2-18:1) [endoplasmic reticulum membrane]. diglyceride (1-18:1, 2-18:1) transport, ER membrane-Golgi membrane (reversible), no gene assigned.
- diglyceride (1-18:1, 2-18:1) [endoplasmic reticulum membrane] => 0.620998 diglyceride backbone [endoplasmic reticulum membrane] + 0.564934 C18:1 chain [cytoplasm]. diglyceride (1-18:1, 2-18:1) [endoplasmic reticulum membrane] SLIME rxn, no gene assigned.
- diglyceride (1-18:1, 2-18:1) [endoplasmic reticulum membrane] => diglyceride (1-18:1, 2-18:1) [cytoplasm]. diglyceride (1-18:1, 2-18:1) transport, cytoplasm-ER membrane (reversible), no gene assigned.
- diglyceride (1-18:1, 2-18:1) [cytoplasm] => diglyceride (1-18:1, 2-18:1) [endoplasmic reticulum membrane]. diglyceride (1-18:1, 2-18:1) transport, cytoplasm-ER membrane, no gene assigned.
- diglyceride (1-18:1, 2-18:1) [endoplasmic reticulum membrane] + CTP [endoplasmic reticulum membrane] + 1.3889e-05 prot_Q12382 [cytoplasm] => H+ [endoplasmic reticulum membrane] + phosphatidate (1-18:1, 2-18:1) [endoplasmic reticulum membrane] + CDP [endoplasmic reticulum membrane]. DAG kinase (1-18:1, 2-18:1), ER membrane (No1), encoded by DGK1.
- phosphatidate (1-18:1, 2-18:1) [endoplasmic reticulum membrane] => phosphatidate (1-18:1, 2-18:1) [Golgi membrane]. phosphatidate (1-18:1, 2-18:1) transport, ER membrane-Golgi membrane, no gene assigned.
- phosphatidate (1-18:1, 2-18:1) [Golgi membrane] => phosphatidate (1-18:1, 2-18:1) [endoplasmic reticulum membrane]. phosphatidate (1-18:1, 2-18:1) transport, ER membrane-Golgi membrane (reversible), no gene assigned.
- phosphatidate (1-18:1, 2-18:1) [endoplasmic reticulum membrane] => phosphatidate (1-18:1, 2-18:1) [vacuolar membrane]. phosphatidate (1-18:1, 2-18:1) transport, ER membrane-vacuolar membrane, no gene assigned.
- phosphatidate (1-18:1, 2-18:1) [vacuolar membrane] => phosphatidate (1-18:1, 2-18:1) [endoplasmic reticulum membrane]. phosphatidate (1-18:1, 2-18:1) transport, ER membrane-vacuolar membrane (reversible), no gene assigned.
- phosphatidate (1-18:1, 2-18:1) [endoplasmic reticulum membrane] => 0.700978 phosphatidate backbone [endoplasmic reticulum membrane] + 0.564934 C18:1 chain [cytoplasm]. phosphatidate (1-18:1, 2-18:1) [endoplasmic reticulum membrane] SLIME rxn, no gene assigned.
- phosphatidate (1-18:1, 2-18:1) [endoplasmic reticulum membrane] => phosphatidate (1-18:1, 2-18:1) [lipid particle]. phosphatidate (1-18:1, 2-18:1) transport, lipid particle-ER membrane (reversible), no gene assigned.
- phosphatidate (1-18:1, 2-18:1) [lipid particle] => phosphatidate (1-18:1, 2-18:1) [endoplasmic reticulum membrane]. phosphatidate (1-18:1, 2-18:1) transport, lipid particle-ER membrane, no gene assigned.
- phosphatidate (1-18:1, 2-18:1) [endoplasmic reticulum membrane] => phosphatidate (1-18:1, 2-18:1) [cell envelope]. phosphatidate (1-18:1, 2-18:1) transport, cell envelope-ER membrane (reversible), no gene assigned.
- phosphatidate (1-18:1, 2-18:1) [cell envelope] => phosphatidate (1-18:1, 2-18:1) [endoplasmic reticulum membrane]. phosphatidate (1-18:1, 2-18:1) transport, cell envelope-ER membrane, no gene assigned.
- H2O [endoplasmic reticulum membrane] + phosphatidate (1-18:1, 2-18:1) [endoplasmic reticulum membrane] + 2.4002e-05 prot_P32567 [cytoplasm] => phosphate [endoplasmic reticulum membrane] + diglyceride (1-18:1, 2-18:1) [endoplasmic reticulum membrane]. PA phosphatase (1-18:1, 2-18:1), ER membrane (No1), encoded by PAH1.
- diglyceride (1-18:1, 2-18:1) [endoplasmic reticulum membrane] + CDP-ethanolamine [endoplasmic reticulum membrane] + 0.0046975 prot_P22140 [cytoplasm] => H+ [endoplasmic reticulum membrane] + CMP [endoplasmic reticulum membrane] + phosphatidylethanolamine (1-18:1, 2-18:1) [endoplasmic reticulum membrane]. ethanolaminephosphotransferase (1-18:1, 2-18:1), ER membrane (No1), encoded by EPT1.
- phosphatidylethanolamine (1-18:1, 2-18:1) [endoplasmic reticulum membrane] => 0.744046 phosphatidylethanolamine backbone [endoplasmic reticulum membrane] + 0.564934 C18:1 chain [cytoplasm]. phosphatidylethanolamine (1-18:1, 2-18:1) [endoplasmic reticulum membrane] SLIME rxn, no gene assigned.
- phosphatidylethanolamine (1-18:1, 2-18:1) [endoplasmic reticulum membrane] => phosphatidylethanolamine (1-18:1, 2-18:1) [lipid particle]. phosphatidylethanolamine (1-18:1, 2-18:1) transport, ER membrane-lipid particle, no gene assigned.
- phosphatidylethanolamine (1-18:1, 2-18:1) [lipid particle] => phosphatidylethanolamine (1-18:1, 2-18:1) [endoplasmic reticulum membrane]. phosphatidylethanolamine (1-18:1, 2-18:1) transport, ER membrane-lipid particle (reversible), no gene assigned.
- phosphatidylethanolamine (1-18:1, 2-18:1) [endoplasmic reticulum membrane] => phosphatidylethanolamine (1-18:1, 2-18:1) [mitochondrial membrane]. phosphatidylethanolamine (1-18:1, 2-18:1) transport, mitochondrial membrane-ER membrane (reversible), no gene assigned.
- phosphatidylethanolamine (1-18:1, 2-18:1) [mitochondrial membrane] => phosphatidylethanolamine (1-18:1, 2-18:1) [endoplasmic reticulum membrane]. phosphatidylethanolamine (1-18:1, 2-18:1) transport, mitochondrial membrane-ER membrane, no gene assigned.
- phosphatidylethanolamine (1-18:1, 2-18:1) [endoplasmic reticulum membrane] => phosphatidylethanolamine (1-18:1, 2-18:1) [vacuolar membrane]. phosphatidylethanolamine (1-18:1, 2-18:1) transport, vacuolar membrane-ER membrane (reversible), no gene assigned.
- phosphatidylethanolamine (1-18:1, 2-18:1) [vacuolar membrane] => phosphatidylethanolamine (1-18:1, 2-18:1) [endoplasmic reticulum membrane]. phosphatidylethanolamine (1-18:1, 2-18:1) transport, vacuolar membrane-ER membrane, no gene assigned.
- diglyceride (1-18:1, 2-18:1) [endoplasmic reticulum membrane] + phosphatidylethanolamine (1-18:1, 2-18:1) [endoplasmic reticulum membrane] + 0.080221 prot_P40345 [cytoplasm] => triglyceride (1-18:1, 2-18:1, 3-18:1) [endoplasmic reticulum membrane] + 1-acylglycerophosphoethanolamine (18:1) [endoplasmic reticulum membrane]. PE (1-18:1, 2-18:1) diacylglycerol (1-18:1, 2-18:1) acyltransferase, ER membrane (No1), encoded by LRO1.
- triglyceride (1-18:1, 2-18:1, 3-18:1) [endoplasmic reticulum membrane] + 1-acylglycerophosphoethanolamine (16:1) [endoplasmic reticulum membrane] + 0.080221 prot_P40345 [cytoplasm] => diglyceride (1-18:1, 2-18:1) [endoplasmic reticulum membrane] + phosphatidylethanolamine (1-16:1, 2-18:1) [endoplasmic reticulum membrane]. PE (1-16:1, 2-18:1) diacylglycerol (1-18:1, 2-18:1) acyltransferase, ER membrane (reversible) (No1), encoded by LRO1.
- diglyceride (1-18:1, 2-18:1) [endoplasmic reticulum membrane] + phosphatidylethanolamine (1-16:0, 2-16:1) [endoplasmic reticulum membrane] + 0.080221 prot_P40345 [cytoplasm] => triglyceride (1-18:1, 2-18:1, 3-16:1) [endoplasmic reticulum membrane] + 1-acylglycerophosphoethanolamine (16:0) [endoplasmic reticulum membrane]. PE (1-16:0, 2-16:1) diacylglycerol (1-18:1, 2-18:1) acyltransferase, ER membrane (No1), encoded by LRO1.
- triglyceride (1-18:1, 2-18:1, 3-16:1) [endoplasmic reticulum membrane] => 0.857395 triglyceride backbone [endoplasmic reticulum membrane] + 0.254413 C16:1 chain [cytoplasm] + 0.564934 C18:1 chain [cytoplasm]. triglyceride (1-18:1, 2-18:1, 3-16:1) [endoplasmic reticulum membrane] SLIME rxn, no gene assigned.
- triglyceride (1-18:1, 2-18:1, 3-16:1) [endoplasmic reticulum membrane] => triglyceride (1-18:1, 2-18:1, 3-16:1) [lipid particle]. TAG (1-18:1, 2-18:1, 3-16:1) transport, ER membrane-lipid particle, no gene assigned.
- triglyceride (1-18:1, 2-18:1, 3-16:1) [lipid particle] => triglyceride (1-18:1, 2-18:1, 3-16:1) [endoplasmic reticulum membrane]. TAG (1-18:1, 2-18:1, 3-16:1) transport, ER membrane-lipid particle (reversible), no gene assigned.
- triglyceride (1-18:1, 2-18:1, 3-16:1) [endoplasmic reticulum membrane] + 1-acylglycerophosphoethanolamine (16:0) [endoplasmic reticulum membrane] + 0.080221 prot_P40345 [cytoplasm] => diglyceride (1-18:1, 2-18:1) [endoplasmic reticulum membrane] + phosphatidylethanolamine (1-16:0, 2-16:1) [endoplasmic reticulum membrane]. PE (1-16:0, 2-16:1) diacylglycerol (1-18:1, 2-18:1) acyltransferase, ER membrane (reversible) (No1), encoded by LRO1.
- diglyceride (1-18:1, 2-18:1) [endoplasmic reticulum membrane] + phosphatidylethanolamine (1-16:1, 2-16:1) [endoplasmic reticulum membrane] + 0.080221 prot_P40345 [cytoplasm] => triglyceride (1-18:1, 2-18:1, 3-16:1) [endoplasmic reticulum membrane] + 1-acylglycerophosphoethanolamine (16:1) [endoplasmic reticulum membrane]. PE (1-16:1, 2-16:1) diacylglycerol (1-18:1, 2-18:1) acyltransferase, ER membrane (No1), encoded by LRO1.
- triglyceride (1-18:1, 2-18:1, 3-16:1) [endoplasmic reticulum membrane] + 1-acylglycerophosphoethanolamine (16:1) [endoplasmic reticulum membrane] + 0.080221 prot_P40345 [cytoplasm] => diglyceride (1-18:1, 2-18:1) [endoplasmic reticulum membrane] + phosphatidylethanolamine (1-16:1, 2-16:1) [endoplasmic reticulum membrane]. PE (1-16:1, 2-16:1) diacylglycerol (1-18:1, 2-18:1) acyltransferase, ER membrane (reversible) (No1), encoded by LRO1.
- diglyceride (1-18:1, 2-18:1) [endoplasmic reticulum membrane] + phosphatidylethanolamine (1-18:0, 2-16:1) [endoplasmic reticulum membrane] + 0.080221 prot_P40345 [cytoplasm] => triglyceride (1-18:1, 2-18:1, 3-16:1) [endoplasmic reticulum membrane] + 1-acylglycerophosphoethanolamine (18:0) [endoplasmic reticulum membrane]. PE (1-18:0, 2-16:1) diacylglycerol (1-18:1, 2-18:1) acyltransferase, ER membrane (No1), encoded by LRO1.
- triglyceride (1-18:1, 2-18:1, 3-16:1) [endoplasmic reticulum membrane] + 1-acylglycerophosphoethanolamine (18:0) [endoplasmic reticulum membrane] + 0.080221 prot_P40345 [cytoplasm] => diglyceride (1-18:1, 2-18:1) [endoplasmic reticulum membrane] + phosphatidylethanolamine (1-18:0, 2-16:1) [endoplasmic reticulum membrane]. PE (1-18:0, 2-16:1) diacylglycerol (1-18:1, 2-18:1) acyltransferase, ER membrane (reversible) (No1), encoded by LRO1.
- diglyceride (1-18:1, 2-18:1) [endoplasmic reticulum membrane] + phosphatidylethanolamine (1-18:1, 2-16:1) [endoplasmic reticulum membrane] + 0.080221 prot_P40345 [cytoplasm] => triglyceride (1-18:1, 2-18:1, 3-16:1) [endoplasmic reticulum membrane] + 1-acylglycerophosphoethanolamine (18:1) [endoplasmic reticulum membrane]. PE (1-18:1, 2-16:1) diacylglycerol (1-18:1, 2-18:1) acyltransferase, ER membrane (No1), encoded by LRO1.
- triglyceride (1-18:1, 2-18:1, 3-16:1) [endoplasmic reticulum membrane] + 1-acylglycerophosphoethanolamine (18:1) [endoplasmic reticulum membrane] + 0.080221 prot_P40345 [cytoplasm] => diglyceride (1-18:1, 2-18:1) [endoplasmic reticulum membrane] + phosphatidylethanolamine (1-18:1, 2-16:1) [endoplasmic reticulum membrane]. PE (1-18:1, 2-16:1) diacylglycerol (1-18:1, 2-18:1) acyltransferase, ER membrane (reversible) (No1), encoded by LRO1.
- diglyceride (1-18:1, 2-18:1) [endoplasmic reticulum membrane] + phosphatidylethanolamine (1-16:0, 2-18:1) [endoplasmic reticulum membrane] + 0.080221 prot_P40345 [cytoplasm] => triglyceride (1-18:1, 2-18:1, 3-18:1) [endoplasmic reticulum membrane] + 1-acylglycerophosphoethanolamine (16:0) [endoplasmic reticulum membrane]. PE (1-16:0, 2-18:1) diacylglycerol (1-18:1, 2-18:1) acyltransferase, ER membrane (No1), encoded by LRO1.
- triglyceride (1-18:1, 2-18:1, 3-18:1) [endoplasmic reticulum membrane] + 1-acylglycerophosphoethanolamine (18:0) [endoplasmic reticulum membrane] + 0.080221 prot_P40345 [cytoplasm] => diglyceride (1-18:1, 2-18:1) [endoplasmic reticulum membrane] + phosphatidylethanolamine (1-18:0, 2-18:1) [endoplasmic reticulum membrane]. PE (1-18:0, 2-18:1) diacylglycerol (1-18:1, 2-18:1) acyltransferase, ER membrane (reversible) (No1), encoded by LRO1.
- diglyceride (1-18:1, 2-18:1) [endoplasmic reticulum membrane] + phosphatidylethanolamine (1-16:1, 2-18:1) [endoplasmic reticulum membrane] + 0.080221 prot_P40345 [cytoplasm] => triglyceride (1-18:1, 2-18:1, 3-18:1) [endoplasmic reticulum membrane] + 1-acylglycerophosphoethanolamine (16:1) [endoplasmic reticulum membrane]. PE (1-16:1, 2-18:1) diacylglycerol (1-18:1, 2-18:1) acyltransferase, ER membrane (No1), encoded by LRO1.
- triglyceride (1-18:1, 2-18:1, 3-18:1) [endoplasmic reticulum membrane] + 1-acylglycerophosphoethanolamine (18:1) [endoplasmic reticulum membrane] + 0.080221 prot_P40345 [cytoplasm] => diglyceride (1-18:1, 2-18:1) [endoplasmic reticulum membrane] + phosphatidylethanolamine (1-18:1, 2-18:1) [endoplasmic reticulum membrane]. PE (1-18:1, 2-18:1) diacylglycerol (1-18:1, 2-18:1) acyltransferase, ER membrane (reversible) (No1), encoded by LRO1.
- diglyceride (1-18:1, 2-18:1) [endoplasmic reticulum membrane] + phosphatidylethanolamine (1-18:0, 2-18:1) [endoplasmic reticulum membrane] + 0.080221 prot_P40345 [cytoplasm] => triglyceride (1-18:1, 2-18:1, 3-18:1) [endoplasmic reticulum membrane] + 1-acylglycerophosphoethanolamine (18:0) [endoplasmic reticulum membrane]. PE (1-18:0, 2-18:1) diacylglycerol (1-18:1, 2-18:1) acyltransferase, ER membrane (No1), encoded by LRO1.
- triglyceride (1-18:1, 2-18:1, 3-18:1) [endoplasmic reticulum membrane] + 1-acylglycerophosphocholine (16:0) [endoplasmic reticulum membrane] + 0.080221 prot_P40345 [cytoplasm] => diglyceride (1-18:1, 2-18:1) [endoplasmic reticulum membrane] + phosphatidylcholine (1-16:0, 2-18:1) [endoplasmic reticulum membrane]. PC (1-16:0, 2-18:1) diacylglycerol (1-18:1, 2-18:1) acyltransferase, ER membrane (reversible) (No1), encoded by LRO1.
- diglyceride (1-18:1, 2-18:1) [endoplasmic reticulum membrane] + phosphatidylcholine (1-16:0, 2-16:1) [endoplasmic reticulum membrane] + 0.080221 prot_P40345 [cytoplasm] => triglyceride (1-18:1, 2-18:1, 3-16:1) [endoplasmic reticulum membrane] + 1-acylglycerophosphocholine (16:0) [endoplasmic reticulum membrane]. PC (1-16:0, 2-16:1) diacylglycerol (1-18:1, 2-18:1) acyltransferase, ER membrane (No1), encoded by LRO1.
- triglyceride (1-18:1, 2-18:1, 3-16:1) [endoplasmic reticulum membrane] + 1-acylglycerophosphocholine (16:0) [endoplasmic reticulum membrane] + 0.080221 prot_P40345 [cytoplasm] => diglyceride (1-18:1, 2-18:1) [endoplasmic reticulum membrane] + phosphatidylcholine (1-16:0, 2-16:1) [endoplasmic reticulum membrane]. PC (1-16:0, 2-16:1) diacylglycerol (1-18:1, 2-18:1) acyltransferase, ER membrane (reversible) (No1), encoded by LRO1.
- diglyceride (1-18:1, 2-18:1) [endoplasmic reticulum membrane] + phosphatidylcholine (1-16:1, 2-16:1) [endoplasmic reticulum membrane] + 0.080221 prot_P40345 [cytoplasm] => triglyceride (1-18:1, 2-18:1, 3-16:1) [endoplasmic reticulum membrane] + 1-acylglycerophosphocholine (16:1) [endoplasmic reticulum membrane]. PC (1-16:1, 2-16:1) diacylglycerol (1-18:1, 2-18:1) acyltransferase, ER membrane (No1), encoded by LRO1.
- triglyceride (1-18:1, 2-18:1, 3-16:1) [endoplasmic reticulum membrane] + 1-acylglycerophosphocholine (16:1) [endoplasmic reticulum membrane] + 0.080221 prot_P40345 [cytoplasm] => diglyceride (1-18:1, 2-18:1) [endoplasmic reticulum membrane] + phosphatidylcholine (1-16:1, 2-16:1) [endoplasmic reticulum membrane]. PC (1-16:1, 2-16:1) diacylglycerol (1-18:1, 2-18:1) acyltransferase, ER membrane (reversible) (No1), encoded by LRO1.
- diglyceride (1-18:1, 2-18:1) [endoplasmic reticulum membrane] + phosphatidylcholine (1-18:0, 2-16:1) [endoplasmic reticulum membrane] + 0.080221 prot_P40345 [cytoplasm] => triglyceride (1-18:1, 2-18:1, 3-16:1) [endoplasmic reticulum membrane] + 1-acylglycerophosphocholine (18:0) [endoplasmic reticulum membrane]. PC (1-18:0, 2-16:1) diacylglycerol (1-18:1, 2-18:1) acyltransferase, ER membrane (No1), encoded by LRO1.
- triglyceride (1-18:1, 2-18:1, 3-16:1) [endoplasmic reticulum membrane] + 1-acylglycerophosphocholine (18:0) [endoplasmic reticulum membrane] + 0.080221 prot_P40345 [cytoplasm] => diglyceride (1-18:1, 2-18:1) [endoplasmic reticulum membrane] + phosphatidylcholine (1-18:0, 2-16:1) [endoplasmic reticulum membrane]. PC (1-18:0, 2-16:1) diacylglycerol (1-18:1, 2-18:1) acyltransferase, ER membrane (reversible) (No1), encoded by LRO1.
- diglyceride (1-18:1, 2-18:1) [endoplasmic reticulum membrane] + phosphatidylcholine (1-18:1, 2-16:1) [endoplasmic reticulum membrane] + 0.080221 prot_P40345 [cytoplasm] => triglyceride (1-18:1, 2-18:1, 3-16:1) [endoplasmic reticulum membrane] + 1-acylglycerophosphocholine (18:1) [endoplasmic reticulum membrane]. PC (1-18:1, 2-16:1) diacylglycerol (1-18:1, 2-18:1) acyltransferase, ER membrane (No1), encoded by LRO1.
- triglyceride (1-18:1, 2-18:1, 3-16:1) [endoplasmic reticulum membrane] + 1-acylglycerophosphocholine (18:1) [endoplasmic reticulum membrane] + 0.080221 prot_P40345 [cytoplasm] => diglyceride (1-18:1, 2-18:1) [endoplasmic reticulum membrane] + phosphatidylcholine (1-18:1, 2-16:1) [endoplasmic reticulum membrane]. PC (1-18:1, 2-16:1) diacylglycerol (1-18:1, 2-18:1) acyltransferase, ER membrane (reversible) (No1), encoded by LRO1.
- diglyceride (1-18:1, 2-18:1) [endoplasmic reticulum membrane] + phosphatidylcholine (1-16:0, 2-18:1) [endoplasmic reticulum membrane] + 0.080221 prot_P40345 [cytoplasm] => triglyceride (1-18:1, 2-18:1, 3-18:1) [endoplasmic reticulum membrane] + 1-acylglycerophosphocholine (16:0) [endoplasmic reticulum membrane]. PC (1-16:0, 2-18:1) diacylglycerol (1-18:1, 2-18:1) acyltransferase, ER membrane (No1), encoded by LRO1.
- triglyceride (1-18:1, 2-18:1, 3-18:1) [endoplasmic reticulum membrane] + 1-acylglycerophosphocholine (16:1) [endoplasmic reticulum membrane] + 0.080221 prot_P40345 [cytoplasm] => diglyceride (1-18:1, 2-18:1) [endoplasmic reticulum membrane] + phosphatidylcholine (1-16:1, 2-18:1) [endoplasmic reticulum membrane]. PC (1-16:1, 2-18:1) diacylglycerol (1-18:1, 2-18:1) acyltransferase, ER membrane (reversible) (No1), encoded by LRO1.
- diglyceride (1-18:1, 2-18:1) [endoplasmic reticulum membrane] + phosphatidylcholine (1-16:1, 2-18:1) [endoplasmic reticulum membrane] + 0.080221 prot_P40345 [cytoplasm] => triglyceride (1-18:1, 2-18:1, 3-18:1) [endoplasmic reticulum membrane] + 1-acylglycerophosphocholine (16:1) [endoplasmic reticulum membrane]. PC (1-16:1, 2-18:1) diacylglycerol (1-18:1, 2-18:1) acyltransferase, ER membrane (No1), encoded by LRO1.
- triglyceride (1-18:1, 2-18:1, 3-18:1) [endoplasmic reticulum membrane] + 1-acylglycerophosphocholine (18:0) [endoplasmic reticulum membrane] + 0.080221 prot_P40345 [cytoplasm] => diglyceride (1-18:1, 2-18:1) [endoplasmic reticulum membrane] + phosphatidylcholine (1-18:0, 2-18:1) [endoplasmic reticulum membrane]. PC (1-18:0, 2-18:1) diacylglycerol (1-18:1, 2-18:1) acyltransferase, ER membrane (reversible) (No1), encoded by LRO1.
- diglyceride (1-18:1, 2-18:1) [endoplasmic reticulum membrane] + phosphatidylcholine (1-18:0, 2-18:1) [endoplasmic reticulum membrane] + 0.080221 prot_P40345 [cytoplasm] => triglyceride (1-18:1, 2-18:1, 3-18:1) [endoplasmic reticulum membrane] + 1-acylglycerophosphocholine (18:0) [endoplasmic reticulum membrane]. PC (1-18:0, 2-18:1) diacylglycerol (1-18:1, 2-18:1) acyltransferase, ER membrane (No1), encoded by LRO1.
- triglyceride (1-18:1, 2-18:1, 3-18:1) [endoplasmic reticulum membrane] + 1-acylglycerophosphocholine (18:1) [endoplasmic reticulum membrane] + 0.080221 prot_P40345 [cytoplasm] => diglyceride (1-18:1, 2-18:1) [endoplasmic reticulum membrane] + phosphatidylcholine (1-18:1, 2-18:1) [endoplasmic reticulum membrane]. PC (1-18:1, 2-18:1) diacylglycerol (1-18:1, 2-18:1) acyltransferase, ER membrane (reversible) (No1), encoded by LRO1.
- H2O [endoplasmic reticulum membrane] + phosphatidylcholine (1-18:1, 2-18:1) [endoplasmic reticulum membrane] + 2.6168e-07 prot_Q04958 [cytoplasm] => H+ [endoplasmic reticulum membrane] + oleate [endoplasmic reticulum membrane] + 1-acylglycerophosphocholine (18:1) [endoplasmic reticulum membrane]. PC phospholipase B (1-18:1, 2-18:1), ER membrane (No1), encoded by NTE1.
- 1-acylglycerophosphocholine (18:0) [endoplasmic reticulum membrane] => 1-acylglycerophosphocholine (18:0) [lipid particle]. 1-acylglycerophosphocholine (18:0) transport, ER membrane-lipid particle, no gene assigned.
- 1-acylglycerophosphocholine (18:0) [lipid particle] => 1-acylglycerophosphocholine (18:0) [endoplasmic reticulum membrane]. 1-acylglycerophosphocholine (18:0) transport, ER membrane-lipid particle (reversible), no gene assigned.
- H2O [endoplasmic reticulum membrane] + 1-acylglycerophosphocholine (18:0) [endoplasmic reticulum membrane] + 2.6168e-07 prot_Q04958 [cytoplasm] => H+ [endoplasmic reticulum membrane] + stearate [endoplasmic reticulum membrane] + sn-glycero-3-phosphocholine [endoplasmic reticulum membrane]. LPC phospholipase B (18:0), ER membrane (No1), encoded by NTE1.
- stearate [endoplasmic reticulum membrane] => stearate [cytoplasm]. stearate transport, cytoplasm-ER membrane (reversible), no gene assigned.
- stearate [cytoplasm] => stearate [peroxisome]. octadecanoate (n-C18:0) transport, encoded by PXA2 and PXA1.
- stearate [peroxisome] => stearate [cytoplasm]. octadecanoate (n-C18:0) transport (reversible), encoded by PXA2 and PXA1.
- stearate [cytoplasm] => stearate [endoplasmic reticulum membrane]. stearate transport, cytoplasm-ER membrane, no gene assigned.
- stearate [cytoplasm] => stearate [lipid particle]. octadecanoate (n-C18:0) transport, cytoplasm-lipid particle, no gene assigned.
- stearate [lipid particle] => stearate [cytoplasm]. octadecanoate (n-C18:0) transport, cytoplasm-lipid particle (reversible), no gene assigned.
- stearate [cytoplasm] => stearate [extracellular]. octadecanoate (n-C18:0) transport (reversible), no gene assigned.
- stearate [extracellular] => stearate [cytoplasm]. octadecanoate (n-C18:0) transport, no gene assigned.
- stearate [cytoplasm] => stearate [cell envelope]. stearate transport, cell envelope-cytoplasm (reversible), no gene assigned.
- stearate [cell envelope] => stearate [cytoplasm]. stearate transport, cell envelope-cytoplasm, no gene assigned.
- stearate [cytoplasm] => stearate [mitochondrial membrane]. stearate transport, mitochondrial membrane-cytoplasm (reversible), no gene assigned.
- stearate [mitochondrial membrane] => stearate [cytoplasm]. stearate transport, mitochondrial membrane-cytoplasm, no gene assigned.
- ATP [peroxisome] + coenzyme A [peroxisome] + stearate [peroxisome] + 0.0095785 prot_P39518 [cytoplasm] => AMP [peroxisome] + diphosphate [peroxisome] + stearoyl-CoA [peroxisome]. fatty-acid--CoA ligase (octadecanoate), peroxisome (No1), encoded by FAA2.
- oxygen [peroxisome] + stearoyl-CoA [peroxisome] + 3.2337e-05 prot_P13711 [cytoplasm] => hydrogen peroxide [peroxisome] + trans-octadec-2-enoyl-CoA [peroxisome]. acyl-CoA oxidase (octadecanoyl-CoA) (No1), encoded by POX1.
- H2O [peroxisome] + trans-octadec-2-enoyl-CoA [peroxisome] + 7.1592e-07 prot_Q02207 [cytoplasm] => 3-hydroxyoctadecanoyl-CoA [peroxisome]. 2-enoyl-CoA hydratase (3-hydroxyoctadecanoyl-CoA) (No1), encoded by FOX2.
- 3-hydroxyoctadecanoyl-CoA [peroxisome] + NAD [peroxisome] + 7.1592e-07 prot_Q02207 [cytoplasm] => 3-oxooctadecanoyl-CoA [peroxisome] + H+ [peroxisome] + NADH [peroxisome]. 3-hydroxyacyl-CoA dehydrogenase (3-oxooctadecanoyl-CoA) (No1), encoded by FOX2.
- 3-oxooctadecanoyl-CoA [peroxisome] + coenzyme A [peroxisome] + 1.8769e-05 prot_P27796 [cytoplasm] => acetyl-CoA [peroxisome] + palmitoyl-CoA [peroxisome]. acetyl-CoA C-acyltransferase (palmitoyl-CoA) (No1), encoded by POT1.
- acetyl-CoA [peroxisome] + H2O [peroxisome] + oxaloacetate [peroxisome] + 2.4802e-05 prot_P08679 [cytoplasm] => citrate [peroxisome] + coenzyme A [peroxisome] + H+ [peroxisome]. citrate synthase, peroxisomal (No1), encoded by CIT2.
- (S)-malate [cytoplasm] + citrate [peroxisome] => (S)-malate [peroxisome] + citrate [cytoplasm]. citrate/malate antiport, no gene assigned.
- (S)-malate [peroxisome] + oxaloacetate [cytoplasm] => (S)-malate [cytoplasm] + oxaloacetate [peroxisome]. malate/oxaloacetate shuttle, no gene assigned.
- (S)-malate [cytoplasm] + phosphate [mitochondrion] => (S)-malate [mitochondrion] + phosphate [cytoplasm]. malate transport, encoded by DIC1.
- (S)-malate [mitochondrion] + citrate [cytoplasm] => (S)-malate [cytoplasm] + citrate [mitochondrion]. citrate transport, encoded by CTP1.
- (S)-malate [cytoplasm] + 2-oxoglutarate [mitochondrion] => (S)-malate [mitochondrion] + 2-oxoglutarate [cytoplasm]. oxoglutarate/malate exchange, encoded by ODC2 or ODC1.
- (S)-malate [mitochondrion] + NAD [mitochondrion] + 1.4589e-06 prot_P17505 [cytoplasm] => H+ [mitochondrion] + NADH [mitochondrion] + oxaloacetate [mitochondrion]. malate dehydrogenase (No1), encoded by MDH1.
- H2O [mitochondrion] + oxaloacetate [mitochondrion] + propionyl-CoA [mitochondrion] + 1.9659e-06 prot_P43635 [cytoplasm] => 2-methylcitrate [mitochondrion] + coenzyme A [mitochondrion] + H+ [mitochondrion]. 2-methylcitrate synthase (No1), encoded by CIT3.
- 2-methylcitrate [mitochondrion] + 0.00019534 prot_Q12428 [cytoplasm] => (2S,3R)-3-hydroxybutane-1,2,3-tricarboxylic acid [mitochondrion]. aconitase (No1), encoded by PDH1.
- (2S,3R)-3-hydroxybutane-1,2,3-tricarboxylic acid [mitochondrion] + 2.1044e-05 prot_Q12031 [cytoplasm] => pyruvate [mitochondrion] + succinate [mitochondrion]. methylisocitrate lyase (No1), encoded by ICL2.
- (R)-lactate [cytoplasm] + pyruvate [mitochondrion] => (R)-lactate [mitochondrion] + pyruvate [cytoplasm]. D-lactate/pyruvate antiport, no gene assigned.
- (R)-lactate [mitochondrion] + pyruvate [cytoplasm] => (R)-lactate [cytoplasm] + pyruvate [mitochondrion]. D-lactate/pyruvate antiport (reversible), no gene assigned.
- (R)-lactate [cytoplasm] + H+ [cytoplasm] => (R)-lactate [mitochondrion] + H+ [mitochondrion]. D-lactate transport, no gene assigned.
- (R)-lactate [cytoplasm] + H+ [cytoplasm] => (R)-lactate [extracellular] + H+ [extracellular]. D-lactate transport (reversible), encoded by JEN1.
- (R)-lactate [extracellular] + H+ [extracellular] => (R)-lactate [cytoplasm] + H+ [cytoplasm]. D-lactate transport, encoded by JEN1.
- (R)-lactate [cytoplasm] + 2 ferricytochrome c [mitochondrion] => pmet_r_0001 [cytoplasm]. (R)-lactate:ferricytochrome-c 2-oxidoreductase (arm), encoded by (DLD1 and CYC7) or (DLD1 and CYC1) or (CYC7 and DLD3) or (DLD3 and CYC1).
- pmet_r_0001 [cytoplasm] + 1.8519e-07 prot_P00045 [cytoplasm] + 1.8519e-07 prot_P32891 [cytoplasm] => 2 ferrocytochrome c [mitochondrion] + pyruvate [cytoplasm]. (R)-lactate:ferricytochrome-c 2-oxidoreductase (No1), encoded by DLD1 and CYC7.
- 2 ferrocytochrome c [mitochondrion] + 2 thiosulfate [cytoplasm] => 2 ferricytochrome c [mitochondrion] + tetrathionate [cytoplasm]. thiosulfate:ferricytochrome-c oxidoreductase (reversible), no gene assigned.
- 2 ferricytochrome c [mitochondrion] + tetrathionate [cytoplasm] => 2 ferrocytochrome c [mitochondrion] + 2 thiosulfate [cytoplasm]. thiosulfate:ferricytochrome-c oxidoreductase, no gene assigned.
- thiosulfate [cytoplasm] => thiosulfate [mitochondrion]. thiosulfate transport, no gene assigned.
- thiosulfate [mitochondrion] => thiosulfate [cytoplasm]. thiosulfate transport (reversible), no gene assigned.
- thiosulfate [cytoplasm] => thiosulfate [extracellular]. thiosulfate transport (reversible), no gene assigned.
- thiosulfate [extracellular] => thiosulfate [cytoplasm]. thiosulfate transport, no gene assigned.
- (S)-lactate [cytoplasm] + 2 ferricytochrome c [mitochondrion] => pmet_r_0004 [cytoplasm]. (S)-lactate:ferricytochrome-c 2-oxidoreductase (arm), encoded by (CYC7 and CYB2) or (CYC1 and CYB2).
- 7.4671e-07 prot_P00045 [cytoplasm] + pmet_r_0004 [cytoplasm] + 7.4671e-07 prot_P00175 [cytoplasm] => 2 ferrocytochrome c [mitochondrion] + pyruvate [cytoplasm]. (S)-lactate:ferricytochrome-c 2-oxidoreductase (No1), encoded by CYC7 and CYB2.
- H+ [cytoplasm] + pyruvate [cytoplasm] => H+ [mitochondrion] + pyruvate [mitochondrion]. pyruvate transport, encoded by (MPC1 and MPC3) or (MPC1 and MPC2).
- L-glutamate [mitochondrion] + pyruvate [mitochondrion] + 3.215e-05 prot_P52893 [cytoplasm] => 2-oxoglutarate [mitochondrion] + L-alanine [mitochondrion]. L-alanine transaminase (reversible) (No1), encoded by ALT1.
- 2-oxoadipic acid [cytoplasm] + 2-oxoglutarate [mitochondrion] => 2-oxoadipic acid [mitochondrion] + 2-oxoglutarate [cytoplasm]. 2-oxoadipate and 2-oxoglutarate transport (reversible), encoded by ODC2 or ODC1.
- 2-oxoadipic acid [mitochondrion] + 2-oxoglutarate [cytoplasm] => 2-oxoadipic acid [cytoplasm] + 2-oxoglutarate [mitochondrion]. 2-oxoadipate and 2-oxoglutarate transport, encoded by ODC2 or ODC1.
- 2-oxoglutarate [mitochondrion] + citrate [cytoplasm] => 2-oxoglutarate [cytoplasm] + citrate [mitochondrion]. AKG transporter, mitochonrial (reversible), encoded by YHM2.
- 2-oxoglutarate [cytoplasm] + citrate [mitochondrion] => 2-oxoglutarate [mitochondrion] + citrate [cytoplasm]. AKG transporter, mitochonrial, encoded by YHM2.
- 2-oxoglutarate [mitochondrion] + L-isoleucine [mitochondrion] + 2.584e-07 prot_P38891 [cytoplasm] => (S)-3-methyl-2-oxopentanoate [mitochondrion] + L-glutamate [mitochondrion]. isoleucine transaminase (No1), encoded by BAT1.
- (S)-3-methyl-2-oxopentanoate [mitochondrion] => (S)-3-methyl-2-oxopentanoate [cytoplasm]. 3-methyl-2-oxopentanoate transport (reversible), no gene assigned.
- (S)-3-methyl-2-oxopentanoate [cytoplasm] => (S)-3-methyl-2-oxopentanoate [mitochondrion]. 3-methyl-2-oxopentanoate transport, no gene assigned.
- (S)-3-methyl-2-oxopentanoate [mitochondrion] + L-glutamate [mitochondrion] + 2.584e-07 prot_P38891 [cytoplasm] => 2-oxoglutarate [mitochondrion] + L-isoleucine [mitochondrion]. isoleucine transaminase (reversible) (No1), encoded by BAT1.
- 2-oxoglutarate [mitochondrion] + L-alanine [mitochondrion] + 4.5612e-05 prot_P52893 [cytoplasm] => L-glutamate [mitochondrion] + pyruvate [mitochondrion]. L-alanine transaminase (No1), encoded by ALT1.
- 2-acetamido-5-oxopentanoate [mitochondrion] + L-glutamate [mitochondrion] + 0.00017921 prot_P18544 [cytoplasm] => 2-oxoglutarate [mitochondrion] + N(2)-acetyl-L-ornithine [mitochondrion]. acteylornithine transaminase (No1), encoded by ARG8.
- 2-oxoglutarate [mitochondrion] + erythro-4-hydroxy-L-glutamic acid [mitochondrion] + 8.6266e-07 prot_Q01802 [cytoplasm] => 4-hydroxy-2-oxoglutarate [mitochondrion] + L-glutamate [mitochondrion]. L-erythro-4-hydroxyglutamate:2-oxoglutarate aminotransferase (No1), encoded by AAT1.
- 4-hydroxy-2-oxoglutarate [mitochondrion] => 4-hydroxy-2-oxoglutarate [cytoplasm]. 4-hydroxy-2-oxoglutarate transport (reversible), no gene assigned.
- 4-hydroxy-2-oxoglutarate [cytoplasm] => 4-hydroxy-2-oxoglutarate [mitochondrion]. 4-hydroxy-2-oxoglutarate transport, no gene assigned.
- 4-hydroxy-2-oxoglutarate [cytoplasm] => 4-hydroxy-2-oxoglutarate [peroxisome]. 4-hydroxy-2-oxoglutarate transport, no gene assigned.
- 4-hydroxy-2-oxoglutarate [peroxisome] => 4-hydroxy-2-oxoglutarate [cytoplasm]. 4-hydroxy-2-oxoglutarate transport (reversible), no gene assigned.
- L-glutamate [mitochondrion] + oxaloacetate [mitochondrion] + 4.8393e-07 prot_Q01802 [cytoplasm] => 2-oxoglutarate [mitochondrion] + L-aspartate [mitochondrion]. aspartate transaminase (No1), encoded by AAT1.
- 2-oxoglutarate [mitochondrion] + L-leucine [mitochondrion] + 3.0933e-07 prot_P38891 [cytoplasm] => 4-methyl-2-oxopentanoate [mitochondrion] + L-glutamate [mitochondrion]. leucine transaminase (No1), encoded by BAT1.
- 4-methyl-2-oxopentanoate [mitochondrion] + L-glutamate [mitochondrion] + 2.584e-07 prot_P38891 [cytoplasm] => 2-oxoglutarate [mitochondrion] + L-leucine [mitochondrion]. leucine transaminase (reversible) (No1), encoded by BAT1.
- 2-oxoglutarate [mitochondrion] + H+ [mitochondrion] + lipoamide [mitochondrion] + 9.992e-06 prot_P09624 [cytoplasm] + 9.992e-06 prot_P19262 [cytoplasm] + 9.992e-06 prot_P20967 [cytoplasm] => carbon dioxide [mitochondrion] + S(8)-succinyldihydrolipoamide [mitochondrion]. oxoglutarate dehydrogenase (lipoamide) (No1), encoded by KGD2 and LPD1 and KGD1.
- coenzyme A [mitochondrion] + S(8)-succinyldihydrolipoamide [mitochondrion] + 9.992e-06 prot_P09624 [cytoplasm] + 9.992e-06 prot_P19262 [cytoplasm] + 9.992e-06 prot_P20967 [cytoplasm] => dihydrolipoamide [mitochondrion] + succinyl-CoA [mitochondrion]. oxoglutarate dehydrogenase (dihydrolipoamide S-succinyltransferase) (No1), encoded by KGD2 and LPD1 and KGD1.
- H+ [mitochondrion] + L-glycine [mitochondrion] + succinyl-CoA [mitochondrion] + 0.00042215 prot_P09950 [cytoplasm] => 5-aminolevulinate [mitochondrion] + carbon dioxide [mitochondrion] + coenzyme A [mitochondrion]. 5-aminolevulinate synthase (No1), encoded by HEM1.
- ADP [mitochondrion] + phosphate [mitochondrion] + succinyl-CoA [mitochondrion] + 1.382e-06 prot_P53312 [cytoplasm] + 1.382e-06 prot_P53598 [cytoplasm] => ATP [mitochondrion] + coenzyme A [mitochondrion] + succinate [mitochondrion]. succinate-CoA ligase (ADP-forming) (No1), encoded by LSC2 and LSC1.
- NAD [mitochondrion] + succinate [mitochondrion] + 4.2215e-07 prot_P21375 [cytoplasm] => fumarate [mitochondrion] + H+ [mitochondrion] + NADH [mitochondrion]. succinate:NAD+ oxidoreductase (No1), encoded by OSM1.
- fumarate [mitochondrion] + succinate [cytoplasm] => fumarate [cytoplasm] + succinate [mitochondrion]. succinate-fumarate transport, encoded by SFC1.